One subsystem of EMBL GEMs Reyranella massiliensis 521, a genome-scale metabolic model of Reyranella massiliensis 521: 14 reactions and 1 gene.
The model file names no subsystems; reactions are grouped by the subsystem or pathway that their identifiers have in BiGG, VMH, KEGG or MetaCyc, so a group may be only a fragment of its pathway.

1. DPHAPC100
   CoA + C10:0-Medium-chain length Polyhydroxyalkanoate. → (R)-Hydroxydecanoyl-CoA + Medium-chain length Polyhydroxyalkanoate growing.  (cytosol)

2. PHAPC100
   (R)-Hydroxydecanoyl-CoA + Medium-chain length Polyhydroxyalkanoate growing. → CoA + C10:0-Medium-chain length Polyhydroxyalkanoate.  (cytosol)
   Genes: WP_020695745.1

3. PHAPC120
   (R)-3-Hydroxydodecanoyl-CoA + Medium-chain length Polyhydroxyalkanoate growing. → CoA + C12:0-Medium-chain length Polyhydroxyalkanoate.  (cytosol)
   Genes: WP_020695745.1

4. DPHAPC120
   CoA + C12:0-Medium-chain length Polyhydroxyalkanoate. → (R)-3-Hydroxydodecanoyl-CoA + Medium-chain length Polyhydroxyalkanoate growing.  (cytosol)

5. PHAPC121
   (R)-Hydroxydodecanoyl-5-en-CoA + Medium-chain length Polyhydroxyalkanoate growing. → CoA + C12:1-Medium-chain length Polyhydroxyalkanoate.  (cytosol)
   Genes: WP_020695745.1

6. DPHAPC121
   CoA + C12:1-Medium-chain length Polyhydroxyalkanoate. → (R)-Hydroxydodecanoyl-5-en-CoA + Medium-chain length Polyhydroxyalkanoate growing.  (cytosol)

7. PHAPC140
   (R)-3-hydroxytetradecanoyl-coa + Medium-chain length Polyhydroxyalkanoate growing. → CoA + C14:0-Medium-chain length Polyhydroxyalkanoate.  (cytosol)
   Genes: WP_020695745.1

8. DPHAPC140
   CoA + C14:0-Medium-chain length Polyhydroxyalkanoate. → (R)-3-hydroxytetradecanoyl-coa + Medium-chain length Polyhydroxyalkanoate growing.  (cytosol)

9. PHAPC141
   (R)-3-hydroxy-cis-myristol-7-eoyl-CoA + Medium-chain length Polyhydroxyalkanoate growing. → CoA + C14:1-Medium-chain length Polyhydroxyalkanoate.  (cytosol)
   Genes: WP_020695745.1

10. DPHAPC141
   CoA + C14:1-Medium-chain length Polyhydroxyalkanoate. → (R)-3-hydroxy-cis-myristol-7-eoyl-CoA + Medium-chain length Polyhydroxyalkanoate growing.  (cytosol)

11. PHAPC60
   (R)-Hydroxyhexanoyl-CoA + Medium-chain length Polyhydroxyalkanoate growing. → CoA + C6:0-Medium-chain length Polyhydroxyalkanoate  (cytosol)
   Genes: WP_020695745.1

12. DPHAPC60
   CoA + C6:0-Medium-chain length Polyhydroxyalkanoate → (R)-Hydroxyhexanoyl-CoA + Medium-chain length Polyhydroxyalkanoate growing.  (cytosol)

13. PHAPC80
   (R)-Hydroxyoctanoyl-CoA + Medium-chain length Polyhydroxyalkanoate growing. → CoA + C8:0-Medium-chain length Polyhydroxyalkanoate.  (cytosol)
   Genes: WP_020695745.1

14. DPHAPC80
   CoA + C8:0-Medium-chain length Polyhydroxyalkanoate. → (R)-Hydroxyoctanoyl-CoA + Medium-chain length Polyhydroxyalkanoate growing.  (cytosol)

Subsystem: PHAs Metabolism